# Cardiolipin Biosynthesis CL(i-12:0/17:0/i-17:0/22:0) (SMP0224760)

Organism: Homo sapiens
Category: Metabolite Pathway / Metabolic

## Description
Cardiolipin (CL) is an important component of the inner mitochondrial membrane where it constitutes about 20% of the total lipid composition. It is essential for the optimal function of numerous enzymes that are involved in mitochondrial energy metabolism (Wikipedia). Cardiolipin biosynthesis occurs mainly in the mitochondria, but there also exists an alternative synthesis route for CDP-diacylglycerol that takes place in the endoplasmic reticulum. This second route may supplement this pathway. All membrane-localized enzymes are coloured dark green in the image. First, dihydroxyacetone phosphate (or glycerone phosphate) from glycolysis is used by the cytosolic enzyme glycerol-3-phosphate dehydrogenase [NAD(+)] to synthesize sn-glycerol 3-phosphate. Second, the mitochondrial outer membrane enzyme glycerol-3-phosphate acyltransferase esterifies an acyl-group to the sn-1 position of sn-glycerol 3-phosphate to form 1-acyl-sn-glycerol 3-phosphate (lysophosphatidic acid or LPA). Third, the enzyme 1-acyl-sn-glycerol-3-phosphate acyltransferase converts LPA into phosphatidic acid (PA or 1,2-diacyl-sn-glycerol 3-phosphate) by esterifying an acyl-group to the sn-2 position of the glycerol backbone. PA is then transferred to the inner mitochondrial membrane to continue cardiolipin synthesis. Fourth, magnesium-dependent phosphatidate cytidylyltransferase catalyzes the conversion of PA into CDP-diacylglycerol. Fifth, CDP-diacylglycerol--glycerol-3-phosphate 3-phosphatidyltransferase synthesizes phosphatidylglycerophosphate (PGP). Sixth, phosphatidylglycerophosphatase and protein-tyrosine phosphatase dephosphorylates PGP to form phosphatidylglycerol (PG). Last, cardiolipin synthase catalyzes the synthesis of cardiolipin by transferring a phosphatidyl group from a second CDP-diacylglycerol to PG. It requires a divalent metal cation cofactor.

## References
PMID 16678169, PMID 21173190, PMID 22409430, PMID 18238778, PMID 16460752, PMID 24549054, PMID 7772607, PMID 14702039, PMID 17974005